UREA CYCLE in an organism or community that the file does not name
Subsystem of reduced_model_S4 (LewisLabUCSD/iCHO3K), a genome-scale metabolic model of an organism or community that the file does not name. It holds 19 reactions and 28 genes.

1. arginase (ARGN), EC 3.5.3.1
   l-argininium(1+) + h2o => ornithine + urea ch4n2o  (cytosol)
   Genes: Arg1 or Arg2

2. Ornithine Decarboxylase (ORNDC), EC 4.1.1.17
   H+ + ornithine => co2 + putrescine  (cytosol)
   Genes: Odc1

3. GapFill-R01920 (SPMS), EC 2.5.1.16
   s-adenosylmethioninamine + putrescine <=> H+ + 5-methylthioadenosine + spermidine  (cytosol)
   Genes: Srm

4. RE1897 (RE1897C), EC 2.5.1.46
   NAD+ + spermidine <=> H+ + NADH + dehydrospermidine  (cytosol)
   Genes: Dhps

5. dehydrospermidine:N-4-aminobutylidenetransferase (RE1898C)
   dehydrospermidine <=> 1 3 diaminopropane c3h12n2 + 1-pyrrolinium  (cytosol)
   Genes: Dhps

6. RE1899 (RE1899C)
   spermidine + l-lysinium(1+) <=> 1 3 diaminopropane c3h12n2 + deoxyhypusine  (cytosol)

7. 4-Aminobutanal dehydratase (RE0691C), EC 2.6.1.82
   4-aminobutanal <=> h2o + 1-pyrrolinium  (cytosol)

8. spermine synthase (SPRMS), EC 2.5.1.16, 2.5.1.22
   s-adenosylmethioninamine + spermidine => H+ + spermine c10h30n4 + 5-methylthioadenosine  (cytosol)
   Genes: Sms or LOC100769680 or LOC100765797 or LOC100769528

9. ATP Creatine kinase (c) (CKc), EC 2.7.3.2
   atp c10h12n5o13p3 + creatine cytosol <=> H+ + adp c10h12n5o10p2 + phosphocreatine  (cytosol)
   Genes: Ckb or Ckm or LOC118237687

10. Creatine transport to/from mitochondria via diffusion (CREATtmdiffir)
   creatine cytosol [cytosol] => creatine cytosol [mitochondrion]

11. ATP Creatine kinase (CK), EC 2.7.3.2
   atp c10h12n5o13p3 + creatine cytosol <=> H+ + adp c10h12n5o10p2 + phosphocreatine  (mitochondrion)
   Genes: Ckmt2 or Ckmt1b

12. Phosphocreatine transport to/from mitochondria via diffusion (PCREATtmdiffir)
   phosphocreatine [mitochondrion] => phosphocreatine [cytosol]

13. HCO3 equilibration reaction (HCO3E), EC 4.2.1.1
   h2o + co2 <=> H+ + bicarbonate  (cytosol)
   Genes: Ca2 or Ca3 or Ca1 or Ca13 or Ca4 or Ca7 or Ca12 or Ca14

14. HCO3 equilibration reaction, mitochondrial (HCO3Em), EC 4.2.1.1
   h2o + co2 <=> H+ + bicarbonate  (mitochondrion)
   Genes: Ca5a or Ca5b

15. pyrroline-5-carboxylate reductase (P5CRx), EC 1.5.1.2, 1.5.99.8
   2 H+ + NADH + 1-pyrroline-5-carboxylate => NAD+ + l-proline  (cytosol)
   Genes: Pycr2 or Pycr3

16. Sarcosine dehydrogenase (m) (SARDHm)
   FAD + sarcosine c3h7no2 + 5,6,7,8-tetrahydrofolate => glycine + FADH2 + 5,10-methylenetetrahydrofolate  (mitochondrion)
   Genes: Sardh

17. glutamine-pyruvate aminotransferase (r0156), EC 2.6.1.15
   l-glutamine + pyruvate => l-alanine + 2-oxoglutaramate  (cytosol)

18. glutamine-pyruvate aminotransferase (mitochondrial) (r0157), EC 2.6.1.15
   pyruvate + l-glutamine => l-alanine + 2-oxoglutaramate  (mitochondrion)

19. 2-Oxoglutaramate amidohydrolase (mitochondrial) (r0086), EC 3.5.1.111, 3.5.1.3
   h2o + 2-oxoglutaramate => ammonium + 2-oxoglutarate  (mitochondrion)
   Genes: Nit2

Genes: Arg1, Arg2, Ckmt2, Ckmt1b, Ckb, Ckm, LOC118237687, Ca2, Ca3, Ca1, Ca13, Ca4, Ca7, Ca12, Ca14, Ca5a, Ca5b, Odc1, Pycr2, Pycr3, Dhps, Sardh, Srm, Sms, LOC100769680, LOC100765797, LOC100769528, Nit2